GCA_000742135.1 (dienerlab/2026_strain_course): acetate and ATP formation from acetyl-CoA I
Organism: an organism or community that the file does not name
3 reactions and 9 genes.

- Phosphate + Acetyl-CoA ⇌ CoA + Acetylphosphate in the cytosol. acetyl-CoA:phosphate acetyltransferase (EC 2.3.1.8), encoded by KN046818_1_3381 or KN046818_1_3815 or KN046818_1_3912. KEGG R00230; MetaNetX MNXR103319.
- ATP + Acetate ⇌ ADP + Acetylphosphate in the cytosol. ATP:acetate phosphotransferase (EC 2.7.2.15, 2.7.2.1), encoded by KN046818_1_2659 or KN046818_1_2734 or KN046818_1_3371 or KN046818_1_3812 or KN046818_1_3813 or KN046818_1_3913. KEGG R00315; MetaNetX MNXR95269.
- ATP + Propionate ⇌ ADP + Propionyl phosphate in the cytosol. ATP:propanoate phosphotransferase (EC 2.7.2.15, 2.7.2.1), encoded by KN046818_1_2659 or KN046818_1_2734 or KN046818_1_3371 or KN046818_1_3812 or KN046818_1_3813 or KN046818_1_3913. KEGG R01353; MetaNetX MNXR106946.

Genes: KN046818_1_3381, KN046818_1_3815, KN046818_1_3912, KN046818_1_2659, KN046818_1_2734, KN046818_1_3371, KN046818_1_3812, KN046818_1_3813, KN046818_1_3913